UTI89 (PaulineGHG/aucomana): gondoate biosynthesis (anaerobic)
Organism: an organism or community that the file does not name
4 reactions and 6 genes.

1. bifunctional beta-ketoacyl-ACP synthase I/malonyl-ACP decarboxylase
   an oleoyl-[acp] + a malonyl-[acp] + H+ -> an (11Z)-3-oxo-icos-11-enoyl-[acp] + a soluble [acyl-carrier protein] + CO2  (cytosol)
   Genes: (UTI89_C1216) or (UTI89_C2608) or (UTI89_C1221)

2. 3-oxoacyl-[acyl-carrier-protein] reductase
   an (11Z)-3-oxo-icos-11-enoyl-[acp] + NADPH + H+ -> a (3R,11Z)-3-hydroxy-icos-11-enoyl-[acp] + NADP+  (cytosol)
   Genes: UTI89_C1218

3. 3-hydroxydecanoyl-[acyl-carrier-protein] dehydratase
   a (3R,11Z)-3-hydroxy-icos-11-enoyl-[acp] -> a (2E,11Z)-icosa-2,11-dienoyl-[acp] + H2O  (cytosol)
   Genes: UTI89_C1019

4. enoyl-[acyl-carrier-protein] reductase (NADH)
   H+ + a (2E,11Z)-icosa-2,11-dienoyl-[acp] + NADH -> a gondoyl-[acp] + NAD+  (cytosol)
   Genes: UTI89_C1561